Organism: Rattus norvegicus
Category: Metabolic

Summary:
A triglyceride (TG, triacylglycerol, TAG, or triacylglyceride) is an ester derived from glycerol and three fatty acids. Triglycerides are the main constituents of body fat in humans and other animals, as well as vegetable fat. They are also present in the blood to enable the bidirectional transference of adipose fat and blood glucose from the liver, and are a major component of human skin oils (Wikipedia). De novo biosynthesis of triglycerides is also known as the phosphatidic acid pathway, and it is mainly associated with the liver and adipose tissue. All membrane-localized enzymes are coloured dark green in the image. First, dihydroxyacetone phosphate (or glycerone phosphate) from glycolysis is used by the cytosolic enzyme glycerol-3-phosphate dehydrogenase [NAD(+)] to synthesize sn-glycerol 3-phosphate. Second, the mitochondrial outer membrane enzyme glycerol-3-phosphate acyltransferase esterifies an acyl-group to the sn-1 position of sn-glycerol 3-phosphate to form 1-acyl-sn-glycerol 3-phosphate (lysophosphatidic acid or LPA). The next three steps are localized to the endoplasmic reticulum membrane. The enzyme 1-acyl-sn-glycerol-3-phosphate acyltransferase converts LPA into phosphatidic acid (1,2-diacyl-sn-glycerol 3-phosphate) by esterifying an acyl-group to the sn-2 position of the glycerol backbone. Next, magnesium-dependent phosphatidate phosphatase catalyzes the conversion of phosphatidic acid into diacylglycerol. Last, the enzyme diacylglycerol O-acyltransferase synthesizes triacylglycerol from diacylglycerol and a fatty acyl-CoA.

Steps:
1. NADH + Dihydroxyacetone phosphate + Hydrogen Ion => NAD + Glycerol 3-phosphate; catalysed by Glycerol-3-phosphate dehydrogenase [NAD(+)], cytoplasmic (Gpd1l)
2. Glycerol 3-phosphate + cis-Vaccenoyl-CoA => Coenzyme A + LPA(18:1(11Z)/0:0); catalysed by Glycerol-3-phosphate acyltransferase 2, mitochondrial (Gpat2)
3. Transport: LPA(18:1(11Z)/0:0) [Mitochondrial Outer Membrane] => LPA(18:1(11Z)/0:0) [Endoplasmic Reticulum Membrane]
4. Docosahexaenoyl-CoA + LPA(18:1(11Z)/0:0) => Coenzyme A + PA(18:1(11Z)/22:6(4Z,7Z,10Z,13Z,16Z,19Z)); catalysed by 1-acylglycerol-3-phosphate O-acyltransferase 1
5. Water + PA(18:1(11Z)/22:6(4Z,7Z,10Z,13Z,16Z,19Z)) => DG(18:1(11Z)/22:6(4Z,7Z,10Z,13Z,16Z,19Z)/0:0) + Phosphate; catalysed by Lipin 2
6. Tetracosanoyl-CoA + DG(18:1(11Z)/22:6(4Z,7Z,10Z,13Z,16Z,19Z)/0:0) => Coenzyme A + TG(18:1(11Z)/22:6(4Z,7Z,10Z,13Z,16Z,19Z)/24:0); catalysed by Diacylglycerol O-acyltransferase (Dgat1)

Linked pathways:
Glycolysis via Dihydroxyacetone phosphate

Proteins:
Glycerol-3-phosphate dehydrogenase [NAD(+)] (Gpd1l, D3ZAP9); Glycerol-3-phosphate acyltransferase 2, mitochondrial (Gpat2, D3ZI76); 1-acylglycerol-3-phosphate O-acyltransferase 1; Lipin 2; Diacylglycerol O-acyltransferase 1 (Dgat1, Q9ERM3)

Metabolites:
Coenzyme A; DG(18:1(11Z)/22:6(4Z,7Z,10Z,13Z,16Z,19Z)/0:0); Dihydroxyacetone phosphate; Docosahexaenoyl-CoA; Glycerol 3-phosphate; Hydrogen Ion; LPA(18:1(11Z)/0:0); NAD; NADH; PA(18:1(11Z)/22:6(4Z,7Z,10Z,13Z,16Z,19Z)); Phosphate; TG(18:1(11Z)/22:6(4Z,7Z,10Z,13Z,16Z,19Z)/24:0); Tetracosanoyl-CoA; Water; cis-Vaccenoyl-CoA

Pathway: De Novo Triacylglycerol Biosynthesis TG(18:1(11Z)/22:6(4Z,7Z,10Z,13Z,16Z,19Z)/24:0) (SMP0090392, PW091412)